Nostoc-punctiforme (paromita98/RECONSTRUCTION-OF-GENOME-SCALE-METABOLIC-MODEL): formaldehyde assimilation I (serine pathway)
Organism: Nostoc punctiforme
11 reactions and 6 genes.

1. (S)-malate:NAD+ oxidoreductase, EC 1.1.1.37
   NAD + L-Malate <-> H+ + NADH + Oxaloacetate  (cytosol)
   Genes: NC_010628_1_4950646_4949783
   KEGG R00342; MetaNetX MNXR101439

2. D-Glycerate:NAD+ 2-oxidoreductase, EC 1.1.1.26
   NAD + Glycerate <-> H+ + NADH + Hydroxypyruvate  (cytosol)
   KEGG R01388; MetaNetX MNXR100325

3. L-Serine:glyoxylate aminotransferase, EC 2.6.1.45
   Glyoxalate + L-Serine <-> Glycine + Hydroxypyruvate  (cytosol)
   Genes: NC_010628_1_5222683_5223780
   KEGG R00588; MetaNetX MNXR104361

4. 5,10-Methylenetetrahydrofolate:glycine hydroxymethyltransferase, EC 2.1.2.1
   H2O + Glycine + 5-10-Methylenetetrahydrofolate <-> L-Serine + Tetrahydrofolate  (cytosol)
   Genes: NC_010628_1_6385449_6386729
   KEGG R00945; MetaNetX MNXR100142

5. 5,10-methylenetetrahydromethanopterin:glycine hydroxymethyltransferase, EC 2.1.2.1
   L-Serine + H4MPT -> H2O + Glycine + 5,10-Methylenetetrahydromethanopterin  (cytosol)
   Genes: NC_010628_1_6385449_6386729 Closed in the default model.

6. 2,3-bisphospho-D-glycerate 2-phosphohydrolase, EC 5.4.2.11, 3.1.3.13
   H2O + DPG -> Phosphate + 2 H+ + 3-Phosphoglycerate  (cytosol)

7. 2-Phospho-D-glycerate 2,3-phosphomutase, EC 5.4.2.12
   2-Phospho-D-glycerate <-> 3-Phosphoglycerate  (cytosol)
   Genes: NC_010628_1_5442279_5440747
   KEGG R01518; MetaNetX MNXR102547

8. 3-Phospho-D-erythronate hydro-lyase, EC 4.2.1.11
   3-Phospho-D-erythronate <-> H2O + Phosphoenol-4-deoxy-3-tetrulosonate  (cytosol)
   Genes: NC_010628_1_4408911_4407643
   KEGG R04206; MetaNetX MNXR108733

9. ATP:(R)-glycerate 2-phosphotransferase, EC 2.7.1.165
   ATP + Glycerate -> H+ + ADP + 2-Phospho-D-glycerate  (cytosol)
   KEGG R08572; MetaNetX MNXR100329

10. 2-phospho-D-glycerate hydro-lyase (phosphoenolpyruvate-forming), EC 4.2.1.11
   2-Phospho-D-glycerate <-> H2O + Phosphoenolpyruvate  (cytosol)
   Genes: NC_010628_1_4408911_4407643
   KEGG R00658; MetaNetX MNXR97932

11. phosphate:oxaloacetate carboxy-lyase (adding phosphate;phosphoenolpyruvate-forming), EC 4.1.1.31
   H2O + CO2 + Phosphoenolpyruvate -> Phosphate + H+ + Oxaloacetate  (cytosol)
   Genes: NC_010628_1_6741841_6744951
   KEGG R00345; MetaNetX MNXR103096

Genes: NC_010628_1_4950646_4949783, NC_010628_1_6741841_6744951, NC_010628_1_5222683_5223780, NC_010628_1_4408911_4407643, NC_010628_1_6385449_6386729, NC_010628_1_5442279_5440747